Glycerophospholipid metabolism in Halobacterium salinarum (strain ATCC 700922 / JCM 11081 / NRC-1)
Subsystem of Path2Models BMID000000140254, a genome-scale metabolic model of Halobacterium salinarum (strain ATCC 700922 / JCM 11081 / NRC-1). It holds 8 reactions and 9 genes.
The model assigns no subsystems; reactions are grouped by the KEGG pathway of their KEGG reaction, so a group may be only a fragment of its pathway. Arrows are two-way because the pipeline did not curate directions.

reaction | equation | compartment | EC | gene rule | PMID
CDP-diacylglycerol:L-serine 3-phosphatidyltransferase | H(+) + CMP + 3-sn-phosphatidyl-L-serine <-> a CDP-diacylglycerol + L-serine | intracellular | 2.7.8.8 | VNG_RS03070 [VNG0784G] | -
CDP-diacylglycerol:sn-glycerol-3-phosphate 3-phosphatidyltransferase | H(+) + CMP + 3-(3-sn-phosphatidyl)-sn-glycerol 1-phosphate <-> a CDP-diacylglycerol + sn-glycerol 3-phosphate(2-) | intracellular | 2.7.8.5 | VNG_RS04020 [VNG1030G] | -
sn-Glycero-3-phosphoethanolamine glycerophosphohydrolase | H2O + sn-glycero-3-phosphoethanolamine zwitterion <-> H(+) + ethanolamine + sn-glycerol 3-phosphate(2-) | intracellular | 3.1.4.2, 3.1.4.46 | VNG_RS07160 [VNG1846C] | -
L-1-phosphatidylethanolamine:L-serine phosphatidyltransferase | ethanolamine + 3-sn-phosphatidyl-L-serine <-> sn-glycero-3-phosphoethanolamine zwitterion + L-serine | intracellular | 2.7.8.29 | VNG_RS08795 [VNG2255C] | -
Phsophatidyl-L-serine carboxy-lyase | H(+) + 3-sn-phosphatidyl-L-serine <-> CO(2) + sn-glycero-3-phosphoethanolamine zwitterion | intracellular | 4.1.1.65 | VNG_RS08795 [VNG2255C] | -
sn-Glycerol-3-phosphate:(acceptor) 2-oxidoreductase | H(+) + sn-glycerol 3-phosphate(2-) + FAD <-> H(+) + FADH2 + glycerone phosphate | intracellular | 1.1.5.3, 1.1.99.5 | VNG_RS04175 [VNG1070Gm] or glpA [VNG1969G] or glpB [VNG1971G] or VNG_RS07645 [VNG1972G] | -
CTP:sn-glycerol-3-phosphate cytidylyltransferase | H(+) + diphosphate(3-) + CDP-glycerol(2-) <-> H(+) + CTP(3-) + sn-glycerol 3-phosphate(2-) | intracellular | 2.7.7.39 | VNG_RS03045 [VNG0777G] | -
sn-Glycero-3-phosphocholine glycerophosphohydrolase | H2O + L-alpha-glycerophosphocholine <-> H(+) + sn-glycerol 3-phosphate(2-) + choline | intracellular | 3.1.4.2, 3.1.4.46 | VNG_RS07160 [VNG1846C] | -

Genes: VNG_RS03070, VNG_RS07160, VNG_RS04175, glpA, glpB, VNG_RS07645, VNG_RS03045, VNG_RS08795, VNG_RS04020